One subsystem of Gut microbiome atlas model msp_0378, a genome-scale metabolic model of [Eubacterium] sp. CAG:156 (metagenomic species pangenome msp_0378): 15 reactions.
The model file names no subsystems; reactions are grouped by the subsystem or pathway that their identifiers have in BiGG, VMH, KEGG or MetaCyc, so a group may be only a fragment of its pathway.

1. L-Serine hydro-lyase (adding indoleglycerol-phosphate), EC 4.2.1.20
   L-Serine + indol => H2O + L-Tryptophan  (cytosol)

2. L-Arogenate hydro-lyase (decarboxylating), EC 4.2.1.51, 4.2.1.91
   H+ + Pretyrosine => H2O + CO2 + L-Phenylalanine  (cytosol)

3. L-arogenate:NAD+ oxidoreductase, EC 1.3.1.43, 1.3.1.79
   NAD + Pretyrosine => NADH + CO2 + L-Tyrosine  (cytosol)

4. Phosphoenolpyruvate:D-erythrose-4-phosphate, EC 2.5.1.54, 4.1.2.15
   H2O + Phosphoenolpyruvate + D-Erythrose4-phosphate => Phosphate + H+ + DAHP  (cytosol)

5. 2-Dehydro-3-deoxy-D-arabino-heptonate 7-phosphate phosphate-lyase, EC 4.2.3.4, 4.6.1.3
   DAHP => Phosphate + H+ + 5-Dehydroquinate  (cytosol)

6. 3-Dehydroquinate hydro-lyase, EC 4.2.1.10
   5-Dehydroquinate => H2O + 3-Dehydroshikimate  (cytosol)

7. Shikimate:NADP+ 5-oxidoreductase, EC 1.1.1.25, 1.1.1.282
   NADP + Shikimate <=> NADPH + H+ + 3-Dehydroshikimate  (cytosol)

8. (1S,2R)-1-C-(indol-3-yl)glycerol 3-phosphate, EC 4.1.2.8, 4.2.1.20
   Glyceraldehyde3-phosphate + indol => Indoleglycerol phosphate  (cytosol)

9. ATP:shikimate 3-phosphotransferase, EC 2.7.1.71
   ATP + Shikimate => ADP + 3-phosphoshikimate  (cytosol)

10. Phosphoenolpyruvate:3-phosphoshikimate, EC 2.5.1.19
   Phosphoenolpyruvate + 3-phosphoshikimate <=> Phosphate + H+ + 5-O--1-Carboxyvinyl-3-phosphoshikimate  (cytosol)

11. 5-O-(1-Carboxyvinyl)-3-phosphoshikimate phosphate-lyase, EC 4.2.3.5
   5-O--1-Carboxyvinyl-3-phosphoshikimate => Phosphate + H+ + Chorismate  (cytosol)

12. Chorismate pyruvatemutase, EC 5.4.99.5
   Chorismate => Prephenate  (cytosol)

13. Prephenate hydro-lyase (decarboxylating), EC 4.2.1.51, 4.2.1.91
   H+ + Prephenate => H2O + CO2 + Phenylpyruvate  (cytosol)

14. Prephenate:NAD+ oxidoreductase(decarboxylating), EC 1.3.1.12, 1.3.1.43, 1.3.1.52
   NAD + Prephenate => NADH + CO2 + p-hydroxyphenylpyruvate  (cytosol)

15. Prephenate:NADP+ oxidoreductase(decarboxylating), EC 1.3.1.13, 1.3.1.43
   NADP + Prephenate => NADPH + CO2 + p-hydroxyphenylpyruvate  (cytosol)

Subsystem: Phenylalanine, tyrosine and tryptophan biosynthesis